Cardiolipin Biosynthesis CL(18:4(6Z,9Z,12Z,15Z)/16:1(9Z)/16:1(9Z)/14:0) (SMP0297360)

Organism: Mus musculus
Category: Metabolite Pathway / Metabolic

Summary:
Cardiolipin (CL) is an important component of the inner mitochondrial membrane where it constitutes about 20% of the total lipid composition. It is essential for the optimal function of numerous enzymes that are involved in mitochondrial energy metabolism (Wikipedia). Cardiolipin biosynthesis occurs mainly in the mitochondria, but there also exists an alternative synthesis route for CDP-diacylglycerol that takes place in the endoplasmic reticulum. This second route may supplement this pathway. All membrane-localized enzymes are coloured dark green in the image. First, dihydroxyacetone phosphate (or glycerone phosphate) from glycolysis is used by the cytosolic enzyme glycerol-3-phosphate dehydrogenase [NAD(+)] to synthesize sn-glycerol 3-phosphate. Second, the mitochondrial outer membrane enzyme glycerol-3-phosphate acyltransferase esterifies an acyl-group to the sn-1 position of sn-glycerol 3-phosphate to form 1-acyl-sn-glycerol 3-phosphate (lysophosphatidic acid or LPA). Third, the enzyme 1-acyl-sn-glycerol-3-phosphate acyltransferase converts LPA into phosphatidic acid (PA or 1,2-diacyl-sn-glycerol 3-phosphate) by esterifying an acyl-group to the sn-2 position of the glycerol backbone. PA is then transferred to the inner mitochondrial membrane to continue cardiolipin synthesis. Fourth, magnesium-dependent phosphatidate cytidylyltransferase catalyzes the conversion of PA into CDP-diacylglycerol. Fifth, CDP-diacylglycerol--glycerol-3-phosphate 3-phosphatidyltransferase synthesizes phosphatidylglycerophosphate (PGP). Sixth, phosphatidylglycerophosphatase and protein-tyrosine phosphatase dephosphorylates PGP to form phosphatidylglycerol (PG). Last, cardiolipin synthase catalyzes the synthesis of cardiolipin by transferring a phosphatidyl group from a second CDP-diacylglycerol to PG. It requires a divalent metal cation cofactor.

References:
PMID 3027100, PMID 3755721, PMID 3015943, PMID 1721057, PMID 16682971, PMID 16141072